Glyoxylate Metabolism in an organism or community that the file does not name
Subsystem of rsol (cdanielmachado/carveme), a genome-scale metabolic model of an organism or community that the file does not name. It holds 3 reactions and 4 genes.
The model file names no subsystems; reactions are grouped by the subsystem or pathway that their identifiers have in BiGG, VMH, KEGG or MetaCyc, so a group may be only a fragment of its pathway.

1. Glyoxalate carboligase (GLXCL), EC 4.1.1.47
   2 Glyoxylate + H+ → 2-Hydroxy-3-oxopropanoate + CO2  (cytosol)
   Genes: WP_011001302.1 or WP_011003166.1

2. Glycolate dehydrogenase (NAD) (GLYCLTDx), EC 1.1.1.79
   Glyoxylate + H+ + NADH → Glycolate + NAD+  (cytosol)
   Genes: WP_011000229.1 or WP_011004238.1

3. Glycolate dehydrogenase (NADP) (GLYCLTDy), EC 1.1.1.79
   Glyoxylate + H+ + NADPH → Glycolate + NADP+  (cytosol)
   Genes: WP_011000229.1 or WP_011004238.1

Genes: WP_011001302.1, WP_011003166.1, WP_011000229.1, WP_011004238.1